One subsystem of Lactobacillus plantarum strain FBR5 (Tjmoutinho/Lactobacillus), a genome-scale metabolic model of Lactiplantibacillus plantarum: 10 reactions and 8 genes.
The model file names no subsystems; reactions are grouped by the subsystem or pathway that their identifiers have in BiGG, VMH, KEGG or MetaCyc, so a group may be only a fragment of its pathway.

reaction | equation | compartment | EC | gene rule | PMID
2-amino-4-hydroxy-6-(D-erythro-1,2,3-trihydroxypropyl)-7,8-dihydropteridine glycolaldehyde-lyase | Dihydroneopterin ⇌ Glycolaldehyde + 6-hydroxymethyl dihydropterin | cytosol | 4.1.2.25 | 1590_._196_._peg_._1076 | -
ATP:2-amino-4-hydroxy-6-hydroxymethyl-7,8-dihydropteridine 6'-pyrophosphotransferase | ATP + 6-hydroxymethyl dihydropterin ⇌ AMP + H+ + 2-Amino-4-hydroxy-6-hydroxymethyl-7-8-dihydropteridinediphosphate | cytosol | 2.7.6.3 | 1590_._196_._peg_._1077 | -
2-amino-4-hydroxy-6-hydroxymethyl-7,8-dihydropteridine-diphosphate:4-aminobenzoate 2-amino-4-hydroxydihydropteridine-6-methenyltransferase | ABEE + 2-Amino-4-hydroxy-6-hydroxymethyl-7-8-dihydropteridinediphosphate → PPi + H+ + Dihydropteroate | cytosol | 2.5.1.15 | 1590_._196_._peg_._1081 or 1590_._196_._peg_._2789 | -
2-amino-4-hydroxy-6-hydroxymethyl-7,8-dihydropteridine:4-aminobenzoate 2-amino-4-hydroxydihydropteridine-6-methenyltransferase | ABEE + 6-hydroxymethyl dihydropterin ⇌ H2O + Dihydropteroate | cytosol | 2.5.1.15 | 1590_._196_._peg_._1081 or 1590_._196_._peg_._2789 | -
7,8-dihydropteroate:L-glutamate ligase (ADP-forming) | ATP + L-Glutamate + Dihydropteroate → ADP + Phosphate + H+ + Dihydrofolate | cytosol | 6.3.2.12, 6.3.2.17 | (1590_._196_._peg_._1079 or 1590_._196_._peg_._2218) and (1590_._196_._peg_._1079 or 1590_._196_._peg_._2218) | -
GTP 8,9-hydrolase | H2O + GTP → Formamidopyrimidine nucleoside triphosphate | cytosol | 3.5.4.16 | 1590_._196_._peg_._1078 or 1590_._196_._peg_._2475 | -
formamidopyrimidine nucleoside triphosphate amidohydrolase | H2O + Formamidopyrimidine nucleoside triphosphate ⇌ Formate + H+ + 2,5-Diaminopyrimidine nucleoside triphosphate | cytosol | 3.5.4.16 | 1590_._196_._peg_._1078 or 1590_._196_._peg_._2475 | -
2,5-Diaminopyrimidine nucleoside triphosphate mutase | 2,5-Diaminopyrimidine nucleoside triphosphate ⇌ 2,5-Diamino-6-(5'-triphosphoryl-3',4'-trihydroxy-2'-oxopentyl)- amino-4-oxopyrimidine | cytosol | 3.5.4.16 | 1590_._196_._peg_._1078 or 1590_._196_._peg_._2475 | -
2-Amino-4-hydroxy-6-(erythro-1,2,3-trihydroxypropyl) dihydropteridine triphosphate hydrolase | 2,5-Diamino-6-(5'-triphosphoryl-3',4'-trihydroxy-2'-oxopentyl)- amino-4-oxopyrimidine → H2O + 7,8-Dihydroneopterin 3'-triphosphate | cytosol | 3.5.4.16 | 1590_._196_._peg_._1078 or 1590_._196_._peg_._2475 | -
Tetrahydrofolate:L-glutamate gamma-ligase (ADP-forming) | ATP + L-Glutamate + Tetrahydrofolate → ADP + Phosphate + H+ + THF-L-glutamate | cytosol | 6.3.2.17 | (1590_._196_._peg_._1079 or 1590_._196_._peg_._2218) and (1590_._196_._peg_._1079 or 1590_._196_._peg_._2218) | -

Genes: 1590_._196_._peg_._1081, 1590_._196_._peg_._2789, 1590_._196_._peg_._1076, 1590_._196_._peg_._1078, 1590_._196_._peg_._2475, 1590_._196_._peg_._1077, 1590_._196_._peg_._1079, 1590_._196_._peg_._2218

Subsystem: Folate biosynthesis